Pathway: Amino sugar and nucleotide sugar metabolism - Selenomonas sp. TAMA-11512
KEGG pathway selm00520
Organism: Selenomonas sp. TAMA-11512 (Prokaryotes > Bacteria > other Bacillota > Selenomonas)
Genes are placed on KEGG's reference pathway by orthology. The organism may not use every step.
Only part of this genome's gene assignments is listed here.
Class: Metabolism > Glycan biosynthesis and metabolism

UDP-MurNAc biosynthesis, Fru-6P => UDP-MurNAc (module M00995, complete in this genome)
(1) D-Fructose 6-phosphate => D-Glucosamine 6-phosphate. L-Glutamine + D-Fructose 6-phosphate <=> L-Glutamate + D-Glucosamine 6-phosphate (R00768, EC 2.6.1.16). Catalysed by glutamine---fructose-6-phosphate transaminase (isomerizing): glmS (TAMA11512_13540).
(2) D-Glucosamine 6-phosphate <=> alpha-D-Glucosamine 1-phosphate. alpha-D-Glucosamine 1-phosphate <=> D-Glucosamine 6-phosphate (R02060, EC 5.4.2.10). Catalysed by phosphoglucosamine mutase: glmM (TAMA11512_07940).
(3) alpha-D-Glucosamine 1-phosphate => N-Acetyl-alpha-D-glucosamine 1-phosphate. Acetyl-CoA + alpha-D-Glucosamine 1-phosphate <=> CoA + N-Acetyl-alpha-D-glucosamine 1-phosphate (R05332, EC 2.3.1.157). Catalysed by bifunctional UDP-N-acetylglucosamine pyrophosphorylase / glucosamine-1-phosphate N-acetyltransferase: glmU (TAMA11512_14270).
(4) N-Acetyl-alpha-D-glucosamine 1-phosphate => UDP-N-acetyl-alpha-D-glucosamine. UTP + N-Acetyl-alpha-D-glucosamine 1-phosphate <=> Diphosphate + UDP-N-acetyl-alpha-D-glucosamine (R00416, EC 2.7.7.23). Catalysed by bifunctional UDP-N-acetylglucosamine pyrophosphorylase / glucosamine-1-phosphate N-acetyltransferase: glmU.
(5) UDP-N-acetyl-alpha-D-glucosamine => UDP-N-acetyl-3-(1-carboxyvinyl)-D-glucosamine. Phosphoenolpyruvate + UDP-N-acetyl-alpha-D-glucosamine <=> UDP-N-acetyl-3-(1-carboxyvinyl)-D-glucosamine + Orthophosphate (R00660, EC 2.5.1.7). Catalysed by UDP-N-acetylglucosamine 1-carboxyvinyltransferase: murA (TAMA11512_00440).
(6) UDP-N-acetyl-3-(1-carboxyvinyl)-D-glucosamine => UDP-N-acetylmuramate. UDP-N-acetylmuramate + NAD+ <=> UDP-N-acetyl-3-(1-carboxyvinyl)-D-glucosamine + NADH + H+ (R03191, EC 1.3.1.98). Catalysed by UDP-N-acetylmuramate dehydrogenase: murB (TAMA11512_12430). Alternatively: UDP-N-acetylmuramate + NADP+ <=> UDP-N-acetyl-3-(1-carboxyvinyl)-D-glucosamine + NADPH + H+ (R03192, EC 1.3.1.98). Catalysed by UDP-N-acetylmuramate dehydrogenase: murB.

GDP-Man biosynthesis, Man => GDP-Man (module M01015, complete in this genome)
(1) D-Mannose => D-Mannose 6-phosphate. ATP + D-Mannose <=> ADP + D-Mannose 6-phosphate (R01326, EC 2.7.1.1). Catalysed by hexokinase: TAMA11512_10000, TAMA11512_17300.
(2) D-Mannose 6-phosphate <=> D-Mannose 1-phosphate (R01818, EC 5.4.2.8). Catalysed by phosphomannomutase: TAMA11512_20620.
(3) D-Mannose 1-phosphate <=> GDP-mannose. GTP + D-Mannose 1-phosphate <=> Diphosphate + GDP-mannose (R00885, EC 2.7.7.13). Catalysed by mannose-1-phosphate guanylyltransferase / mannose-6-phosphate isomerase: TAMA11512_03150.

UDP-Glc biosynthesis, Glc => UDP-Glc (module M00549, partly present)
(1) alpha-D-Glucose => alpha-D-Glucose 6-phosphate. ATP + alpha-D-Glucose <=> ADP + alpha-D-Glucose 6-phosphate (R01786, EC 2.7.1.1). Catalysed by hexokinase: TAMA11512_10000, TAMA11512_17300.
(2) alpha-D-Glucose 6-phosphate <=> D-Glucose 1-phosphate. Reaction R00959.
(3) D-Glucose 1-phosphate <=> UDP-glucose. UTP + D-Glucose 1-phosphate <=> Diphosphate + UDP-glucose (R00289, EC 2.7.7.9). Catalysed by UTP--glucose-1-phosphate uridylyltransferase: galU (TAMA11512_20610).

Further reactions
UDP-glucose => UDP-glucuronate. UDP-glucose + H2O + 2 NAD+ <=> UDP-glucuronate + 2 NADH + 2 H+ (R00286, EC 1.1.1.22). Catalysed by UDPglucose 6-dehydrogenase: TAMA11512_03080.
D-Fructose 6-phosphate <=> D-Mannose 6-phosphate. D-Mannose 6-phosphate <=> D-Fructose 6-phosphate (R00772, EC 5.3.1.8). Catalysed by mannose-6-phosphate isomerase: manA (TAMA11512_03450); mannose-1-phosphate guanylyltransferase / mannose-6-phosphate isomerase: TAMA11512_03150.
UDP-glucose <=> UDP-alpha-D-galactose (R00291, EC 5.1.3.2). Catalysed by UDP-glucose 4-epimerase: TAMA11512_03100, TAMA11512_20670.
UDP-N-acetyl-alpha-D-glucosamine <=> UDP-N-acetyl-D-mannosamine (R00420, EC 5.1.3.14). Catalysed by UDP-N-acetylglucosamine 2-epimerase (non-hydrolysing): wecB (TAMA11512_16670).
D-Glucosamine => D-Glucosamine 6-phosphate. ATP + D-Glucosamine <=> ADP + D-Glucosamine 6-phosphate (R01961, EC 2.7.1.1). Catalysed by hexokinase: TAMA11512_10000, TAMA11512_17300.
Chitobiose => N-Acetyl-D-glucosamine. Chitobiose + H2O <=> 2 N-Acetyl-D-glucosamine (R00022, EC 3.2.1.52). Catalysed by beta-N-acetylhexosaminidase: nagZ (TAMA11512_05270).
alpha-D-Glucose 6-phosphate <=> beta-D-Fructose 6-phosphate (R02740, EC 5.3.1.9). Catalysed by glucose-6-phosphate isomerase: TAMA11512_20600.
alpha-D-Glucose 6-phosphate <=> D-Fructose 6-phosphate (R13199, EC 5.3.1.9). Catalysed by glucose-6-phosphate isomerase: TAMA11512_20600.
D-Glucose 1-phosphate <=> ADP-glucose. ATP + D-Glucose 1-phosphate <=> Diphosphate + ADP-glucose (R00948, EC 2.7.7.27). Catalysed by glucose-1-phosphate adenylyltransferase: glgC (TAMA11512_07400), glgD (TAMA11512_07410).
D-Glucose 1-phosphate <=> CDP-glucose. CTP + D-Glucose 1-phosphate <=> Diphosphate + CDP-glucose (R00956, EC 2.7.7.33). Catalysed by glucose-1-phosphate cytidylyltransferase: rfbF (TAMA11512_22080).
D-Glucose 1-phosphate => dTDP-glucose. dTTP + D-Glucose 1-phosphate <=> Diphosphate + dTDP-glucose (R02328, EC 2.7.7.24). Catalysed by glucose-1-phosphate thymidylyltransferase: rfbA (TAMA11512_11440).
D-Mannose => D-Mannose 6-phosphate. Protein N(pi)-phospho-L-histidine + D-Mannose <=> Protein histidine + D-Mannose 6-phosphate (R02630, EC 2.7.1.191). Catalysed by mannose PTS system EIIA component: TAMA11512_20850, TAMA11512_23640; mannose PTS system EIIAB component: manX (TAMA11512_02350); mannose PTS system EIIC component: manY (TAMA11512_02360), TAMA11512_20830; mannose PTS system EIID component: TAMA11512_02370, TAMA11512_20820, TAMA11512_23650.
D-Fructose => D-Fructose 6-phosphate. ATP + D-Fructose <=> ADP + D-Fructose 6-phosphate (R00760, EC 2.7.1.1). Catalysed by hexokinase: TAMA11512_10000, TAMA11512_17300.

Modules complete in this genome
UDP-GlcNAc biosynthesis, prokaryotes, Fru-6P => UDP-GlcNAc (M00909)
UDP-MurNAc biosynthesis, Fru-6P => UDP-MurNAc (M00995)
GDP-Man biosynthesis, Man => GDP-Man (M01015)
GDP-Man biosynthesis, Fru-6P => GDP-Man (M01000)
